One subsystem of AGORA2 Thermus scotoductus KI2, a genome-scale metabolic model of Thermus scotoductus KI2, version 2.01: 37 reactions and 15 genes.

- N-Acetyl-beta-D-mannosaminyl-1,4-N-acetyl-D- glucosaminyldiphosphoundecaprenol + 45 CDPglycerol ⇌ 45 CMP + 45 H+ + Prenol-45n teichoic acid in the cytosol. CDP-glycerol polyglycerophosphate glycerophosphotransferase, no gene assigned. MetaNetX MNXR28650.
- 45 D-alanine + 45 ATP + Prenol-45n teichoic acid → 45 AMP + 45 H2O + 45 Diphosphate + Prenol-45n teichoic acid-alanine substituted in the cytosol. D-alanine-polyphosphoribitol ligase, no gene assigned. MetaNetX MNXR28649.
- Peptidoglycan polymer (n-1 subunits) + Prenol-45n teichoic acid-alanine substituted ⇌ glycerol teichoic acid (n=45), linked, D-ala substituted + Undecaprenyl phosphate in the cytosol. Teichoic acid D-alanine substituted export, no gene assigned. MetaNetX MNXR28654.
- UDP-N-acetyl-alpha-D-glucosamine(2-) + Undecaprenyl phosphate → UMP + Undecaprenyl diphospho N-acetyl-glucosamine in the cytosol. UDP-N-acetylglucosamine:undecaprenylphosphate N-acetylglucosamine -1-phosphate transferase (EC 2.7.8.33), encoded by N686_RS11770. MetaNetX MNXR81467.
- H2O + 30 UDP-N-acetyl-D-galactosamine(2-) + 30 UDPglucose ⇌ minor teichoic acid (acetylgalactosamine glucose phosphate, n=30) + 30 UDP + 30 UMP in the cytosol. Minor teichoic acid synthesis (n=30), no gene assigned. MetaNetX MNXR84311.
- UDP-N-acetylmuramoyl-L-alanyl-gamma-D-glutamyl-L-lysyl-D-alanyl-D-alanine + Undecaprenyl phosphate → Undecaprenyl-diphospho-N-acetylmuramoyl-L-alanyl-gamma-D-glutamyl-L-lysyl-D-alanyl-D-alanine + UMP in the cytosol. phospho-N-acetylmuramoyl-pentapeptide-transferase (gamma-glutamate) (EC 2.7.8.13), encoded by N686_RS03750. MetaNetX MNXR55822.
- Undecaprenyl-diphospho-N-acetylmuramoyl-L-alanyl-gamma-D-glutamyl-L-lysyl-D-alanyl-D-alanine + UDP-N-acetyl-alpha-D-glucosamine(2-) → H+ + Undecaprenyl-diphospho-N-acetylmuramoyl-(N-acetylglucosamine)-L-alanyl-gamma-D-glutamyl-L-lysyl-D-alanyl-D-alanine + UDP in the cytosol. UDP-N-acetylglucosamine-N-acetylmuramyl-(pentapeptide)pyrophosphoryl-undecaprenol N-acetylglucosamine transferase (EC 2.4.1.227), encoded by N686_RS03765. MetaNetX MNXR55984.
- ATP + Ammonium + Undecaprenyl-diphospho-N-acetylmuramoyl-(N-acetylglucosamine)-L-alanyl-gamma-D-glutamyl-L-lysyl-D-alanyl-D-alanine → ADP + H+ + phosphate + Undecaprenyl-diphospho-N-acetylmuramoyl-(N-acetylglucosamine)-L-alanyl-D-isoglutaminyl-L-lysyl-D-alanyl-D-alanine in the cytosol. glutamine synthetase (uaaGgla) (EC 6.3.1.2), encoded by N686_RS11685. MetaNetX MNXR83020.
- Undecaprenyl phosphate + UDP-N-acetylmuramoyl-L-alanyl-D-glutamyl-meso-2,6-diaminopimeloyl-D-alanyl-D-alanine → Undecaprenyl-diphospho-N-acetylmuramoyl-L-alanyl-D-glutamyl-meso-2,6-diaminopimeloyl-D-alanyl-D-alanine + UMP in the cytosol. phospho-N-acetylmuramoyl-pentapeptide-transferase (meso-2,6-diaminopimelate) (EC 2.7.8.13), encoded by N686_RS03750. MetaNetX MNXR4101.
- UDP-N-acetyl-alpha-D-glucosamine(2-) + Undecaprenyl-diphospho-N-acetylmuramoyl-L-alanyl-D-glutamyl-meso-2,6-diaminopimeloyl-D-alanyl-D-alanine → H+ + Undecaprenyl-diphospho-N-acetylmuramoyl-(N-acetylglucosamine)-L-ala-D-glu-meso-2,6-diaminopimeloyl-D-ala-D-ala + UDP in the cytosol. UDP-N-acetylglucosamine-N-acetylmuramyl-(pentapeptide)pyrophosphoryl-undecaprenol N-acetylglucosamine transferase (EC 2.4.1.227), encoded by N686_RS03765. MetaNetX MNXR55985.
- ATP + Ammonium + Undecaprenyl-diphospho-N-acetylmuramoyl-(N-acetylglucosamine)-L-ala-D-glu-meso-2,6-diaminopimeloyl-D-ala-D-ala → ADP + H+ + phosphate + Undecaprenyl-diphospho-N-acetylmuramoyl-(N-acetylglucosamine)-L-alanyl-D-glutaminyl-meso-2,6-diaminopimeloyl-D-alanyl-D-alanine in the cytosol. glutamine synthetase (uaagmda) (EC 6.3.1.2), encoded by N686_RS11685. MetaNetX MNXR83021.
- Peptidoglycan polymer (n-1 subunits) + H+ + Undecaprenyl-diphospho-N-acetylmuramoyl-(N-acetylglucosamine)-L-ala-D-glu-meso-2,6-diaminopimeloyl-D-ala-D-ala → Peptidoglycan polymer (n subunits) + CO2 + Undecaprenyl diphosphate in the cytosol. Peptidoglycan subunit synthesis, encoded by N686_RS04135. MetaNetX MNXR67415.
- H2O + Undecaprenyl diphosphate → H+ + phosphate + Undecaprenyl phosphate in the cytosol. undecaprenyl-diphosphatase (EC 3.6.1.27), encoded by N686_RS10815. MetaNetX MNXR55989.
- Peptidoglycan polymer (n-1 subunits) + Prenol-45n teichoic acid-glucose substituted ⇌ glycerol teichoic acid (n=45), linked, glucose substituted + Undecaprenyl phosphate in the cytosol. Teichoic acid glucose substituted export, no gene assigned. MetaNetX MNXR28653.
- Peptidoglycan polymer (n-1 subunits) + Prenol-45n teichoic acid ⇌ glycerol teichoic acid (n=45), linked, unsubstituted + Undecaprenyl phosphate in the cytosol. Teichoic acid unsubstituted export, no gene assigned. MetaNetX MNXR28652.
- Prenol-45n teichoic acid + 45 UDPglucose ⇌ 45 H+ + Prenol-45n teichoic acid-glucose substituted + 45 UDP in the cytosol. Polyglycerol-phosphate alpha-glucosyltransferase, no gene assigned. MetaNetX MNXR80491.
- Acetyl-CoA + D-Glucosamine 1-phosphate → N-Acetyl-D-glucosamine 1-phosphate + CoA + H+ in the cytosol. glucosamine-1-phosphate N-acetyltransferase (EC 2.3.1.157), encoded by N686_RS08020 and N686_RS08020. MetaNetX MNXR2417.
- ATP + Ammonium + Undecaprenyl-diphospho-N-acetylmuramoyl-(N-acetylglucosamine)-L-alanyl-D-glutamyl-L-lysyl-D-alanyl-D-alanine → ADP + H+ + phosphate + Undecaprenyl-diphospho-N-acetylmuramoyl-(N-acetylglucosamine)-L-alanyl-D-glutaminyl-L-lysyl-D-alanyl-D-alanine in the cytosol. glutamine synthetase (uaaAgld) (EC 6.3.1.2), encoded by N686_RS11685. MetaNetX MNXR83019.
- Glycerol 3-phosphate + fa6coa,Iso-C16:0 CoA Isohexadecanoyl-CoA ⇌ 1-hexadecanoyl-sn-glycerol 3-phosphate + CoA in the cytosol. Hexadecanoyl(palmitoyl)-glycerol-3-phosphate O-acyltransferase, encoded by N686_RS10955 and N686_RS01085. MetaNetX MNXR80496.
- D-Glucosamine 1-phosphate ⇌ D-Glucosamine 6-phosphate in the cytosol. phosphoglucosamine mutase (EC 5.4.2.10), encoded by N686_RS01610 or N686_RS11925. MetaNetX MNXR4183.
- Glycerol 3-phosphate + Stearoyl-CoA (n-C18:0CoA) → 1-octadecanoyl-sn-glycerol 3-phosphate + CoA in the cytosol. Stearoyl-glycerol-3-phosphate O-acyltransferase, encoded by N686_RS01085 and N686_RS10955. MetaNetX MNXR92341.
- Glycerol 3-phosphate + Tetradecanoyl-CoA (n-C14:0CoA) ⇌ 1-tetradecanoyl-sn-glycerol 3-phosphate + CoA in the cytosol. Tetradecanoyl-CoA(myristoyl)-glycerol-3-phosphate O-acyltransferase, encoded by N686_RS01085 and N686_RS10955. MetaNetX MNXR28660.
- Myristoyllipoteichoic acid (n=24), linked, unsubstituted + 24 UDP-N-acetyl-alpha-D-glucosamine(2-) ⇌ 24 H+ + Myristoyllipoteichoic acid (n=24), linked, N-acetyl-D-glucosamine + 24 UDP in the cytosol. myristoyl-lipoteichoic acid synthesis (n=24), linked, N-acetylglucosamine substituted (EC 2.7.8.-), encoded by N686_RS11770. MetaNetX MNXR67455.
- Palmitoyllipoteichoic acid (n=24), linked, unsubstituted + 24 UDP-N-acetyl-alpha-D-glucosamine(2-) ⇌ 24 H+ + Palmitoyllipoteichoic acid (n=24), linked, N-acetyl-D-glucosamine + 24 UDP in the cytosol. palmitoyl-lipoteichoic acid synthesis (n=24), linked, N-acetylglucosamine substituted (EC 2.7.8.-), encoded by N686_RS11770. MetaNetX MNXR67454.
- Stearoyllipoteichoic acid (n=24), linked, unsubstituted + 24 UDP-N-acetyl-alpha-D-glucosamine(2-) ⇌ 24 H+ + Stearoyllipoteichoic acid (n=24), linked, N-acetyl-D-glucosamine + 24 UDP in the cytosol. stearoyl-lipoteichoic acid synthesis (n=24), linked, N-acetylglucosamine substituted (EC 2.7.8.-), encoded by N686_RS11770. MetaNetX MNXR67456.
- Anteisopentadecanoyllipoteichoic acid (n=24), linked, unsubstituted + 24 UDP-N-acetyl-alpha-D-glucosamine(2-) ⇌ Anteisopentadecanoyllipoteichoic acid (n=24), linked, N-acetyl-D-glucosamine + 24 H+ + 24 UDP in the cytosol. anteisopentadecanoyl-lipoteichoic acid synthesis (n=24), linked, N-acetylglucosamine substituted (EC 2.7.8.-), encoded by N686_RS11770. MetaNetX MNXR67461.
- Anteisoheptadecanoyllipoteichoic acid (n=24), linked, unsubstituted + 24 UDP-N-acetyl-alpha-D-glucosamine(2-) ⇌ Anteisoheptadecanoyllipoteichoic acid (n=24), linked, N-acetyl-D-glucosamine + 24 H+ + 24 UDP in the cytosol. anteisoheptadecanoyl-lipoteichoic acid synthesis (n=24), linked, N-acetylglucosamine substituted (EC 2.7.8.-), encoded by N686_RS11770. MetaNetX MNXR67458.
- Isotetradecanoyllipoteichoic acid (n=24), linked, unsubstituted + 24 UDP-N-acetyl-alpha-D-glucosamine(2-) ⇌ 24 H+ + Isotetradecanoyllipoteichoic acid (n=24), linked, N-acetyl-D-glucosamine + 24 UDP in the cytosol. isotetradecanoyl-lipoteichoic acid synthesis (n=24), linked, N-acetylglucosamine substituted (EC 2.7.8.-), encoded by N686_RS11770. MetaNetX MNXR67459.
- Isopentadecanoyllipoteichoic acid (n=24), linked, unsubstituted + 24 UDP-N-acetyl-alpha-D-glucosamine(2-) ⇌ 24 H+ + Isopentadecanoyllipoteichoic acid (n=24), linked, N-acetyl-D-glucosamine + 24 UDP in the cytosol. isopentadecanoyl-lipoteichoic acid synthesis (n=24), linked, N-acetylglucosamine substituted (EC 2.7.8.-), encoded by N686_RS11770. MetaNetX MNXR67460.
- Isohexadecanoyllipoteichoic acid (n=24), linked, unsubstituted + 24 UDP-N-acetyl-alpha-D-glucosamine(2-) ⇌ 24 H+ + Isohexadecanoyllipoteichoic acid (n=24), linked, N-acetyl-D-glucosamine + 24 UDP in the cytosol. isohexadecanoyl-lipoteichoic acid synthesis (n=24), linked, N-acetylglucosamine substituted (EC 2.7.8.-), encoded by N686_RS11770. MetaNetX MNXR67462.
- Isoheptadecanoyllipoteichoic acid (n=24), linked, unsubstituted + 24 UDP-N-acetyl-alpha-D-glucosamine(2-) ⇌ 24 H+ + Isoheptadecanoyllipoteichoic acid (n=24), linked, N-acetyl-D-glucosamine + 24 UDP in the cytosol. isoheptadecanoyl-lipoteichoic acid synthesis (n=24), linked, N-acetylglucosamine substituted (EC 2.7.8.-), encoded by N686_RS11770. MetaNetX MNXR67457.
- H+ + NADPH + UDP-N-acetyl-3-O-(1-carboxyvinyl)-D-glucosamine → NADP+ + UDP-N-acetylmuramate in the cytosol. UDP-N-acetylenolpyruvoylglucosamine reductase (EC 1.1.1.158), encoded by N686_RS03775. MetaNetX MNXR55988.
- L-alanine + ATP + UDP-N-acetylmuramate → ADP + H+ + phosphate + UDP-N-acetylmuramoyl-L-alanine in the cytosol. UDP-N-acetylmuramoyl-L-alanine synthetase (EC 6.3.2.8), encoded by N686_RS03770. MetaNetX MNXR55986.
- ATP + D-Glutamate + UDP-N-acetylmuramoyl-L-alanine → ADP + H+ + phosphate + UDP-N-acetylmuramoyl-L-alanyl-D-glutamate in the cytosol. UDP-N-acetylmuramoyl-L-alanyl-D-glutamate synthetase (EC 6.3.2.9), encoded by N686_RS03755. MetaNetX MNXR5205.
- meso-2,6-Diaminoheptanedioate + ATP + UDP-N-acetylmuramoyl-L-alanyl-D-glutamate → ADP + H+ + phosphate + UDP-N-acetylmuramoyl-L-alanyl-D-gamma-glutamyl-meso-2,6-diaminopimelate in the cytosol. UDP-N-acetylmuramoyl-L-alanyl-D-glutamyl-meso-2,6-diaminopimelate synthetase (EC 6.3.2.13), no gene assigned. MetaNetX MNXR5186.
- D-Alanyl-D-alanine + ATP + UDP-N-acetylmuramoyl-L-alanyl-D-gamma-glutamyl-meso-2,6-diaminopimelate → ADP + H+ + phosphate + UDP-N-acetylmuramoyl-L-alanyl-D-glutamyl-meso-2,6-diaminopimeloyl-D-alanyl-D-alanine in the cytosol. UDP-N-acetylmuramoyl-L-alanyl-D-glutamyl-meso-2,6-diaminopimeloyl-D-alanyl-D-alanine synthetase (EC 6.3.2.15), no gene assigned. MetaNetX MNXR5251.
- Farnesyl diphosphate + 8 Isopentenyl diphosphate → 8 Diphosphate + Undecaprenyl diphosphate in the cytosol. Undecaprenyl diphosphate synthase (EC 2.5.1.31), encoded by N686_RS10065. MetaNetX MNXR55990.

Subsystem: Cell wall biosynthesis